Methionine Metabolism in Desulfovibrio desulfuricans subsp desulfuricans str ATCC 27774
Subsystem of EMBL GEMs Desulfovibrio desulfuricans subsp desulfuricans str ATCC 27774, a genome-scale metabolic model of Desulfovibrio desulfuricans subsp desulfuricans str ATCC 27774. It holds 15 reactions and 9 genes.
The model file names no subsystems; reactions are grouped by the subsystem or pathway that their identifiers have in BiGG, VMH, KEGG or MetaCyc, so a group may be only a fragment of its pathway.

1. Homoserine O trans acetylase (HSERTA), EC 2.3.1.31
   Acetyl-CoA + L-Homoserine <=> Coenzyme A + O Acetyl L homoserine  (cytosol)
   Genes: WP_012624709.1 or WP_012625094.1

2. O acetylhomoserine  thiol  lyase (AHSERL2), EC 2.5.1.49
   Hydrogen sulfide + O Acetyl L homoserine => Acetate + H+ + L-Homocysteine  (cytosol)
   Genes: WP_012625094.1 or WP_041724772.1

3. Adenosylhomocysteinase (AHCi), EC 3.3.1.1
   S-Adenosyl-L-homocysteine + H2O <=> Adenosine + L-Homocysteine  (cytosol)
   Genes: WP_012623691.1

4. Methionine synthase (METS), EC 2.1.1.13
   5-Methyltetrahydrofolate + L-Homocysteine => H+ + L-Methionine + 5,6,7,8-Tetrahydrofolate  (cytosol)
   Genes: WP_012625068.1 or WP_041723790.1 or WP_081428262.1

5. Methionine adenosyltransferase (METAT), EC 2.5.1.6
   ATP + H2O + L-Methionine => S-Adenosyl-L-methionine + Phosphate + Diphosphate  (cytosol)
   Genes: WP_015939288.1

6. Cytosine 5 methyltransferase (CYTOM), EC 2.1.1.37
   S-Adenosyl-L-methionine + Cytosine <=> S-Adenosyl-L-homocysteine + H+ + 5-Methylcytosine  (cytosol)

7. Methionine oxidation (spontaneous) (METOX1s)
   Hydrogen peroxide + L-Methionine => H2O + L-Methionine Sulfoxide  (cytosol)
   Genes: none (spontaneous)

8. L-methionine-S-oxide reductase (METSOXR1), EC 1.8.4.14
   L-Methionine Sulfoxide + Reduced thioredoxin => H2O + L-Methionine + Oxidized thioredoxin  (cytosol)
   Genes: WP_049757425.1

9. Methionine oxidation 2 (spontaneous) (METOX2s)
   Hydrogen peroxide + L-Methionine => H2O + L-methionine-R-sulfoxide  (cytosol)
   Genes: none (spontaneous)

10. L-methionine-R-sulfoxide reductase (METSOXR2), EC 1.8.4.14
   L-methionine-R-sulfoxide + Reduced thioredoxin => H2O + L-Methionine + Oxidized thioredoxin  (cytosol)
   Genes: WP_049757425.1

11. METS (METS_1), EC 2.1.1.13
   5-Methyltetrahydrofolate + L-Homocysteine => L-Methionine + 5,6,7,8-Tetrahydrofolate  (cytosol)
   Genes: WP_041723790.1

12. Homoserine O-succinyltransferase (HSST), EC 2.3.1.46
   L-Homoserine + Succinyl-CoA => Coenzyme A + O-Succinyl-L-homoserine  (cytosol)
   Genes: WP_012624709.1

13. O-succinylhomoserine lyase (L-cysteine) (SHSL1), EC 2.5.1.48
   L-Cysteine + O-Succinyl-L-homoserine => L-Cystathionine + H+ + Succinate  (cytosol)
   Genes: WP_012625094.1

14. Cystathionine b-lyase (CYSTL), EC 4.4.1.8
   L-Cystathionine + H2O => L-Homocysteine + Ammonium + Pyruvate  (cytosol)

15. O-succinylhomoserine lyase (H2S) (SHSL2r), EC 2.5.1.48
   Hydrogen sulfide + O-Succinyl-L-homoserine => H+ + L-Homocysteine + Succinate  (cytosol)
   Genes: WP_012625094.1

Genes: WP_012623691.1, WP_012625094.1, WP_041724772.1, WP_012624709.1, WP_015939288.1, WP_012625068.1, WP_041723790.1, WP_081428262.1, WP_049757425.1